A KEGG organism pathway
Organism: Streptococcus salivarius HSISS4 (Prokaryotes > Bacteria > Bacilli > Streptococcus)
Genes are placed on KEGG's reference pathway by orthology. The organism may not use every step.

Interactions and regulation (reference wiring, genes placed by orthology)
- Key: -> activation, -| inhibition, => induced expression, =| repressed expression, --- binding, -+- dissociation, ..> indirect effect, -/- lost interaction, ... state change.
- nifS2/nifS3 -> thiI

Genes
- nifS2 (HSISS4_00328): Putative cysteine desulfurase, associated with tRNA 4-thiouridine synthase [K04487; EC 2.8.1.7]
- nifS3 (HSISS4_01373): Cysteine desulfurase [K04487; EC 2.8.1.7]
- mnmA (HSISS4_01881): tRNA-specific 2-thiouridylase MnmA [K00566; EC 2.8.1.13]
- thiI (HSISS4_00329): tRNA S(4)U 4-thiouridine synthase (former ThiI) [K03151; EC 2.8.1.4]

This pathway is Sulfur relay system - Streptococcus salivarius HSISS4.
KEGG pathway ssah04122
Class: Genetic Information Processing > Folding, sorting and degradation

Ubiquitin and ubiquitin-like proteins (Ubls) are signalling messengers that control many cellular functions, such as cell proliferation, apoptosis, and DNA repair. It is suggested that Ub-protein modification evolved from prokaryotic sulfurtransfer systems. Molybdenum cofactor (Moco) and thiamin are sulfur-containing cofactors whose biosynthesis includes a key sulfur transfer step that uses unique sulfur carrier proteins, MoaD and ThiS. Ubiquitin, MoaD, and ThiS are all structurally related proteins whose C-termini are activated through adenylation by homologous E1-like enzymes. s2T biosynthesis may share similar chemistry with Moco and thiamin synthesis. In Saccharomyces cerevisiae, Urm1 and Uba4 function as part of a ubl protein conjugation system, though they have sequence homology to bacterial sulfur-transfer enzymes and the ability to function in sulfur transfer.
